A KEGG organism pathway
Organism: Chryseobacterium sp. IHB B 17019 (Prokaryotes > Bacteria > Bacteroidota > Chryseobacterium)
The steps and any description are KEGG's general ones. This genome's genes are matched to them by orthology.

[Reaction sequence 1 (genes listed for only part of it)]
(1) GTP => Formamidopyrimidine nucleoside triphosphate. GTP + H2O <=> Formamidopyrimidine nucleoside triphosphate (R00428, EC 3.5.4.16). Catalysed by GTP cyclohydrolase IA: ATE47_14640.
(2) Formamidopyrimidine nucleoside triphosphate => 2,5-Diaminopyrimidine nucleoside triphosphate. Formamidopyrimidine nucleoside triphosphate + H2O <=> 2,5-Diaminopyrimidine nucleoside triphosphate + Formate (R05046, EC 3.5.4.16). Catalysed by GTP cyclohydrolase IA: ATE47_14640.
(3) 2,5-Diaminopyrimidine nucleoside triphosphate <=> 2,5-Diamino-6-(5'-triphosphoryl-3',4'-trihydroxy-2'-oxopentyl)-amino-4-oxopyrimidine (R05048, EC 3.5.4.16). Catalysed by GTP cyclohydrolase IA: ATE47_14640.
(4) 2,5-Diamino-6-(5'-triphosphoryl-3',4'-trihydroxy-2'-oxopentyl)-amino-4-oxopyrimidine => 7,8-Dihydroneopterin 3'-triphosphate. 7,8-Dihydroneopterin 3'-triphosphate + H2O <=> 2,5-Diamino-6-(5'-triphosphoryl-3',4'-trihydroxy-2'-oxopentyl)-amino-4-oxopyrimidine (R04639, EC 3.5.4.16). Catalysed by GTP cyclohydrolase IA: ATE47_14640.
(5) 7,8-Dihydroneopterin 3'-triphosphate => Dihydroneopterin phosphate. Reaction R04638. No gene is listed for this step.
(6) Dihydroneopterin phosphate => 7,8-Dihydroneopterin. Reaction R04621. No gene is listed for this step.
(7) 7,8-Dihydroneopterin => 6-(Hydroxymethyl)-7,8-dihydropterin. 7,8-Dihydroneopterin <=> Glycolaldehyde + 6-(Hydroxymethyl)-7,8-dihydropterin (R03504, EC 4.1.2.25). Catalysed by 7,8-dihydroneopterin aldolase/epimerase/oxygenase: ATE47_12235.
(8) 6-(Hydroxymethyl)-7,8-dihydropterin => 6-Hydroxymethyl-7,8-dihydropterin diphosphate. ATP + 6-(Hydroxymethyl)-7,8-dihydropterin <=> AMP + 6-Hydroxymethyl-7,8-dihydropterin diphosphate (R03503, EC 2.7.6.3). Catalysed by 2-amino-4-hydroxy-6-hydroxymethyldihydropteridine diphosphokinase: ATE47_12060.
(9) From the product of step 7: 6-(Hydroxymethyl)-7,8-dihydropterin => Dihydropteroate. 6-(Hydroxymethyl)-7,8-dihydropterin + 4-Aminobenzoate <=> Dihydropteroate + H2O (R03066, EC 2.5.1.15). Catalysed by dihydropteroate synthase: ATE47_03805.
(10) From the product of step 8: 6-Hydroxymethyl-7,8-dihydropterin diphosphate => Dihydropteroate. 6-Hydroxymethyl-7,8-dihydropterin diphosphate + 4-Aminobenzoate <=> Diphosphate + Dihydropteroate (R03067, EC 2.5.1.15). Catalysed by dihydropteroate synthase: ATE47_03805.
(11) Dihydropteroate => Dihydrofolate. ATP + Dihydropteroate + L-Glutamate <=> ADP + Orthophosphate + Dihydrofolate (R02237, EC 6.3.2.12, 6.3.2.17). Catalysed by dihydrofolate synthase / folylpolyglutamate synthase: ATE47_16845.
(12) Dihydrofolate <=> Tetrahydrofolate. Tetrahydrofolate + NAD+ <=> Dihydrofolate + NADH + H+ (R00936, EC 1.5.1.3). Catalysed by dihydrofolate reductase: ATE47_00185. Alternatively: Tetrahydrofolate + NADP+ <=> Dihydrofolate + NADPH + H+ (R00939, EC 1.5.1.3). Catalysed by dihydrofolate reductase: ATE47_00185.

[Reaction sequence 2 (genes listed for only part of it)]
(1) GTP => Formamidopyrimidine nucleoside triphosphate. Reaction R00428 (ATE47_14640), as in step 1 of reaction sequence 1.
(2) Formamidopyrimidine nucleoside triphosphate => 2,5-Diaminopyrimidine nucleoside triphosphate. Reaction R05046 (ATE47_14640), as in step 2 of reaction sequence 1.
(3) 2,5-Diaminopyrimidine nucleoside triphosphate => 2,5-Diamino-6-(5'-triphosphoryl-3',4'-trihydroxy-2'-oxopentyl)-amino-4-oxopyrimidine. Reaction R05048 (ATE47_14640), as in step 3 of reaction sequence 1.
(4) 2,5-Diamino-6-(5'-triphosphoryl-3',4'-trihydroxy-2'-oxopentyl)-amino-4-oxopyrimidine => 7,8-Dihydroneopterin 3'-triphosphate. Reaction R04639 (ATE47_14640), as in step 4 of reaction sequence 1.
(5) 7,8-Dihydroneopterin 3'-triphosphate => 6-Carboxy-5,6,7,8-tetrahydropterin. 7,8-Dihydroneopterin 3'-triphosphate + H2O <=> 6-Carboxy-5,6,7,8-tetrahydropterin + Acetaldehyde + Triphosphate (R09959, EC 4.1.2.50). Catalysed by 6-pyruvoyltetrahydropterin/6-carboxytetrahydropterin synthase: ATE47_11825.
(6) 6-Carboxy-5,6,7,8-tetrahydropterin => 7-Carboxy-7-carbaguanine. 6-Carboxy-5,6,7,8-tetrahydropterin <=> 7-Carboxy-7-carbaguanine + Ammonia (R10002, EC 4.3.99.3). Catalysed by 7-carboxy-7-deazaguanine synthase: ATE47_18000.
(7) 7-Carboxy-7-carbaguanine => 7-Cyano-7-carbaguanine. Reaction R09978. No gene is listed for this step.
(8) 7-Cyano-7-carbaguanine => 7-Aminomethyl-7-carbaguanine. Reaction R07605. No gene is listed for this step.

[Further reactions]
  GTP => 2,5-Diamino-6-(5-phospho-D-ribosylamino)pyrimidin-4(3H)-one. GTP + 4 H2O <=> Formate + 2,5-Diamino-6-(5-phospho-D-ribosylamino)pyrimidin-4(3H)-one + 2 Orthophosphate (R00425, EC 3.5.4.25). Catalysed by GTP cyclohydrolase II: ATE47_14545; 3,4-dihydroxy 2-butanone 4-phosphate synthase / GTP cyclohydrolase II: ATE47_12085.
  7,8-Dihydroneopterin 3'-triphosphate => 6-Pyruvoyltetrahydropterin. 7,8-Dihydroneopterin 3'-triphosphate <=> 6-Pyruvoyltetrahydropterin + Triphosphate (R04286, EC 4.2.3.12). Catalysed by 6-pyruvoyltetrahydropterin/6-carboxytetrahydropterin synthase: ATE47_11825.
  7,8-Dihydroneopterin => 7,8-Dihydroxanthopterin. 7,8-Dihydroneopterin + Oxygen <=> 7,8-Dihydroxanthopterin + Formate + Glycolaldehyde (R11037, EC 1.13.11.81). Catalysed by 7,8-dihydroneopterin aldolase/epimerase/oxygenase: ATE47_12235.
  7,8-Dihydroneopterin <=> 7,8-Dihydromonapterin (R11073, EC 5.1.99.8). Catalysed by 7,8-dihydroneopterin aldolase/epimerase/oxygenase: ATE47_12235.
  Dihydrofolate <=> Folate. Dihydrofolate + NAD+ <=> Folate + NADH + H+ (R02235, EC 1.5.1.3). Catalysed by dihydrofolate reductase: ATE47_00185.
  Folate => Tetrahydrofolate. Tetrahydrofolate + 2 NAD+ <=> Folate + 2 NADH + 2 H+ (R00937, EC 1.5.1.3). Catalysed by dihydrofolate reductase: ATE47_00185.
  Tetrahydrofolate <=> THF-L-glutamate. ATP + Tetrahydrofolate + L-Glutamate <=> ADP + Orthophosphate + THF-L-glutamate (R00942, EC 6.3.2.17). Catalysed by dihydrofolate synthase / folylpolyglutamate synthase: ATE47_16845.
  Folate => Tetrahydrofolate. Tetrahydrofolate + 2 NADP+ <=> Folate + 2 NADPH + 2 H+ (R00940, EC 1.5.1.3). Catalysed by dihydrofolate reductase: ATE47_00185.
  Dihydrofolate <=> Folate. Dihydrofolate + NADP+ <=> Folate + NADPH + H+ (R02236, EC 1.5.1.3). Catalysed by dihydrofolate reductase: ATE47_00185.
  7,8-Dihydrobiopterin => Tetrahydrobiopterin. Tetrahydrobiopterin + NADP+ <=> 7,8-Dihydrobiopterin + NADPH + H+ (R11765, EC 1.5.1.3). Catalysed by dihydrofolate reductase: ATE47_00185.
  Chorismate => 4-Amino-4-deoxychorismate. Chorismate + L-Glutamine <=> 4-Amino-4-deoxychorismate + L-Glutamate (R01716, EC 2.6.1.85). Catalysed by para-aminobenzoate synthetase component I: ATE47_17620.
  4-Amino-4-deoxychorismate => 4-Aminobenzoate. 4-Amino-4-deoxychorismate <=> 4-Aminobenzoate + Pyruvate (R05553, EC 4.1.3.38). Catalysed by 4-amino-4-deoxychorismate lyase: ATE47_17615.
  THF-polyglutamate <=> THF-polyglutamate. ATP + THF-polyglutamate(n) + L-Glutamate <=> ADP + Orthophosphate + THF-polyglutamate(n+1) (R04241, EC 6.3.2.17). Catalysed by dihydrofolate synthase / folylpolyglutamate synthase: ATE47_16845.

The pathway described above: Folate biosynthesis - Chryseobacterium sp. IHB B 17019
KEGG pathway cih00790
Class: Metabolism > Metabolism of cofactors and vitamins
